# Biosynthesis of cofactors - Caballeronia sp. NK8 (part 2 of 2)
KEGG pathway cabk01240
Organism: Caballeronia sp. NK8 (Prokaryotes > Bacteria > Betaproteobacteria > Caballeronia)
Derived from the reference map by orthology, which does not show that the pathway is active here.

Cobalamin biosynthesis, aerobic, uroporphyrinogen III => precorrin 2 => cobyrinate a,c-diamide (module M00925, partly present)
2) Precorrin 2 => Precorrin 3A. S-Adenosyl-L-methionine + Precorrin 2 <=> S-Adenosyl-L-homocysteine + Precorrin 3A + H+ (R03948, EC 2.1.1.130). Catalysed by precorrin-2/cobalt-factor-2 C20-methyltransferase: NK8_37740.
3) Precorrin 3A => Precorrin 3B. Precorrin 3A + Oxygen + NADH + H+ <=> Precorrin 3B + NAD+ + H2O (R05217, EC 1.14.13.83). Catalysed by precorrin-3B synthase: cobG (NK8_37720).
4) Precorrin 3B => Precorrin 4. S-Adenosyl-L-methionine + Precorrin 3B <=> S-Adenosyl-L-homocysteine + Precorrin 4 (R05180, EC 2.1.1.131). Catalysed by cobalt-precorrin 5A hydrolase / cobalt-factor III methyltransferase / precorrin-3B C17-methyltransferase: cobJ.
5) Precorrin 4 => Precorrin 5. S-Adenosyl-L-methionine + Precorrin 4 <=> S-Adenosyl-L-homocysteine + Precorrin 5 (R05181, EC 2.1.1.133). Catalysed by precorrin-4/cobalt-precorrin-4 C11-methyltransferase: cobM.
6) Precorrin 5 => Precorrin 6X. Reaction R05219. No gene is listed for this step.
7) Precorrin 6X => Precorrin 6Y. Precorrin 6Y + NADP+ <=> Precorrin 6X + NADPH + H+ (R05150, EC 1.3.1.54). Catalysed by precorrin-6A/cobalt-precorrin-6A reductase: NK8_37690.
8) Precorrin 6Y => Precorrin 8X. 2 S-Adenosyl-L-methionine + Precorrin 6Y <=> 2 S-Adenosyl-L-homocysteine + Precorrin 8X + CO2 (R05149, EC 2.1.1.132). Catalysed by precorrin-6B C5,15-methyltransferase / cobalt-precorrin-6B C5,C15-methyltransferase: cbiE.
9) Precorrin 8X <=> Hydrogenobyrinate (R05177, EC 5.4.99.61). Catalysed by precorrin-8X/cobalt-precorrin-8 methylmutase: NK8_37730.
10) Hydrogenobyrinate => Hydrogenobyrinate a,c diamide. Hydrogenobyrinate + 2 L-Glutamine + 2 ATP + 2 H2O <=> Hydrogenobyrinate a,c diamide + 2 Orthophosphate + 2 L-Glutamate + 2 ADP (R05224, EC 6.3.5.9). Catalysed by cobyrinic acid a,c-diamide synthase: NK8_37870.
11) Hydrogenobyrinate a,c diamide => Cob(II)yrinate a,c diamide. Hydrogenobyrinate a,c diamide + Cobalt ion + ATP + H2O <=> Cob(II)yrinate a,c diamide + Orthophosphate + ADP + H+ (R05227, EC 6.6.1.2). Catalysed by cobaltochelatase CobN: cobN (NK8_37810); cobaltochelatase CobS: NK8_76820, NK8_79320; cobaltochelatase CobT: NK8_76830.

Pimeloyl-ACP biosynthesis, BioC-BioH pathway, malonyl-ACP => pimeloyl-ACP (module M00572, partly present)
1) Malonyl-[acyl-carrier protein] => Malonyl-[acp] methyl ester. S-Adenosyl-L-methionine + Malonyl-[acyl-carrier protein] <=> S-Adenosyl-L-homocysteine + Malonyl-[acp] methyl ester (R09543, EC 2.1.1.197). Catalysed by malonyl-CoA O-methyltransferase: NK8_02000.
2) Malonyl-[acp] methyl ester => 3-Ketoglutaryl-[acp] methyl ester. Malonyl-[acp] methyl ester + Malonyl-[acyl-carrier protein] <=> 3-Ketoglutaryl-[acp] methyl ester + CO2 + Acyl-carrier protein (R10115, EC 2.3.1.179, 2.3.1.41). Catalysed by 3-oxoacyl-[acyl-carrier-protein] synthase I: NK8_56430; 3-oxoacyl-[acyl-carrier-protein] synthase II: fabF (NK8_19930).
3) 3-Ketoglutaryl-[acp] methyl ester => 3-Hydroxyglutaryl-[acp] methyl ester. 3-Ketoglutaryl-[acp] methyl ester + NADPH + H+ <=> 3-Hydroxyglutaryl-[acp] methyl ester + NADP+ (R10116, EC 1.1.1.100). Catalysed by 3-oxoacyl-[acyl-carrier protein] reductase: NK8_09120, NK8_16700, fabG (NK8_19950), NK8_21160, NK8_36180, NK8_37280, NK8_40130, NK8_44140, fabG (NK8_45420), NK8_45870, NK8_48780, NK8_51190, NK8_52140, fabG (NK8_56520), NK8_57460, NK8_64070, NK8_69420, NK8_77160, NK8_79420.
4) 3-Hydroxyglutaryl-[acp] methyl ester => Enoylglutaryl-[acp] methyl ester. 3-Hydroxyglutaryl-[acp] methyl ester <=> Enoylglutaryl-[acp] methyl ester + H2O (R10117, EC 4.2.1.59). Catalysed by 3-hydroxyacyl-[acyl-carrier-protein] dehydratase: fabZ (NK8_11550).
5) Enoylglutaryl-[acp] methyl ester => Glutaryl-[acp] methyl ester. Enoylglutaryl-[acp] methyl ester + NADPH + H+ <=> Glutaryl-[acp] methyl ester + NADP+ (R10118, EC 1.3.1.10). Catalysed by enoyl-[acyl-carrier protein] reductase I: fabI (NK8_17850), fabI (NK8_54470).
6) Glutaryl-[acp] methyl ester => 3-Ketopimeloyl-[acp] methyl ester. Glutaryl-[acp] methyl ester + Malonyl-[acyl-carrier protein] <=> 3-Ketopimeloyl-[acp] methyl ester + CO2 + Acyl-carrier protein (R10119, EC 2.3.1.179, 2.3.1.41). Catalysed by 3-oxoacyl-[acyl-carrier-protein] synthase I: NK8_56430; 3-oxoacyl-[acyl-carrier-protein] synthase II: fabF.
7) 3-Ketopimeloyl-[acp] methyl ester => 3-Hydroxypimeloyl-[acp] methyl ester. 3-Ketopimeloyl-[acp] methyl ester + NADPH + H+ <=> 3-Hydroxypimeloyl-[acp] methyl ester + NADP+ (R10120, EC 1.1.1.100). Catalysed by 3-oxoacyl-[acyl-carrier protein] reductase: NK8_09120, NK8_16700, fabG, NK8_21160, NK8_36180, NK8_37280, NK8_40130, NK8_44140, NK8_45870, NK8_48780, NK8_51190, NK8_52140, NK8_57460, NK8_64070, NK8_69420, NK8_77160, NK8_79420.
8) 3-Hydroxypimeloyl-[acp] methyl ester => Enoylpimeloyl-[acp] methyl ester. 3-Hydroxypimeloyl-[acp] methyl ester <=> Enoylpimeloyl-[acp] methyl ester + H2O (R10121, EC 4.2.1.59). Catalysed by 3-hydroxyacyl-[acyl-carrier-protein] dehydratase: fabZ.
9) Enoylpimeloyl-[acp] methyl ester => Pimeloyl-[acyl-carrier protein] methyl ester. Enoylpimeloyl-[acp] methyl ester + NADPH + H+ <=> Pimeloyl-[acyl-carrier protein] methyl ester + NADP+ (R10122, EC 1.3.1.10). Catalysed by enoyl-[acyl-carrier protein] reductase I: fabI.
10) Pimeloyl-[acyl-carrier protein] methyl ester => Pimeloyl-[acyl-carrier protein]. Reaction R09725. No gene is listed for this step.

Riboflavin biosynthesis, plants and bacteria, GTP => riboflavin/FMN/FAD (module M00125, partly present)
1) GTP => 2,5-Diamino-6-(5-phospho-D-ribosylamino)pyrimidin-4(3H)-one. GTP + 4 H2O <=> Formate + 2,5-Diamino-6-(5-phospho-D-ribosylamino)pyrimidin-4(3H)-one + 2 Orthophosphate (R00425, EC 3.5.4.25). Catalysed by GTP cyclohydrolase II: ribA (NK8_38700); 3,4-dihydroxy 2-butanone 4-phosphate synthase / GTP cyclohydrolase II: ribB (NK8_07820).
2) 2,5-Diamino-6-(5-phospho-D-ribosylamino)pyrimidin-4(3H)-one => 5-Amino-6-(5'-phosphoribosylamino)uracil. 2,5-Diamino-6-(5-phospho-D-ribosylamino)pyrimidin-4(3H)-one + H2O <=> 5-Amino-6-(5'-phosphoribosylamino)uracil + Ammonia (R03459, EC 3.5.4.26). Catalysed by diaminohydroxyphosphoribosylaminopyrimidine deaminase / 5-amino-6-(5-phosphoribosylamino)uracil reductase: ribD (NK8_07860).
3) 5-Amino-6-(5'-phosphoribosylamino)uracil => 5-Amino-6-(5'-phospho-D-ribitylamino)uracil. 5-Amino-6-(5'-phospho-D-ribitylamino)uracil + NADP+ <=> 5-Amino-6-(5'-phosphoribosylamino)uracil + NADPH + H+ (R03458, EC 1.1.1.193). Catalysed by diaminohydroxyphosphoribosylaminopyrimidine deaminase / 5-amino-6-(5-phosphoribosylamino)uracil reductase: ribD.
4) 5-Amino-6-(5'-phospho-D-ribitylamino)uracil => 5-Amino-6-(1-D-ribitylamino)uracil. Reaction R07280. No gene is listed for this step.
5) New starting compound: D-Ribulose 5-phosphate => L-3,4-Dihydroxybutan-2-one 4-phosphate. D-Ribulose 5-phosphate <=> L-3,4-Dihydroxybutan-2-one 4-phosphate + Formate (R07281, EC 4.1.99.12). Catalysed by 3,4-dihydroxy 2-butanone 4-phosphate synthase: ribB (NK8_04010); 3,4-dihydroxy 2-butanone 4-phosphate synthase / GTP cyclohydrolase II: ribB.
6) 5-Amino-6-(1-D-ribitylamino)uracil + L-3,4-Dihydroxybutan-2-one 4-phosphate => 6,7-Dimethyl-8-(D-ribityl)lumazine. 5-Amino-6-(1-D-ribitylamino)uracil + L-3,4-Dihydroxybutan-2-one 4-phosphate <=> 6,7-Dimethyl-8-(D-ribityl)lumazine + 2 H2O + Orthophosphate (R04457, EC 2.5.1.78). Catalysed by 6,7-dimethyl-8-ribityllumazine synthase: NK8_07810, NK8_46220.
7) 6,7-Dimethyl-8-(D-ribityl)lumazine => Riboflavin. 2 6,7-Dimethyl-8-(D-ribityl)lumazine <=> Riboflavin + 5-Amino-6-(1-D-ribitylamino)uracil (R00066, EC 2.5.1.9). Catalysed by riboflavin synthase: NK8_07850.
8) Riboflavin => FMN. ATP + Riboflavin <=> ADP + FMN (R00549, EC 2.7.1.26). Catalysed by riboflavin kinase / FMN adenylyltransferase: NK8_06130.
9) FMN => FAD. ATP + FMN <=> Diphosphate + FAD (R00161, EC 2.7.7.2). Catalysed by riboflavin kinase / FMN adenylyltransferase: NK8_06130.

NAD biosynthesis, tryptophan => quinolinate => NAD (module M00912, partly present)
1) L-Tryptophan => L-Formylkynurenine. L-Tryptophan + Oxygen <=> L-Formylkynurenine (R00678, EC 1.13.11.11). Catalysed by tryptophan 2,3-dioxygenase: kynA (NK8_22760).
2) L-Formylkynurenine => L-Kynurenine. L-Formylkynurenine + H2O <=> Formate + L-Kynurenine (R01959, EC 3.5.1.9). Catalysed by arylformamidase: NK8_57590; arylformamidase: kynB (NK8_22740).
3) L-Kynurenine => 3-Hydroxy-L-kynurenine. Reaction R01960. No gene is listed for this step.
4) 3-Hydroxy-L-kynurenine => 3-Hydroxyanthranilate. 3-Hydroxy-L-kynurenine + H2O <=> 3-Hydroxyanthranilate + L-Alanine (R02668, EC 3.7.1.3). Catalysed by kynureninase: kynU (NK8_22750).
5) 3-Hydroxyanthranilate => 2-Amino-3-carboxymuconate semialdehyde. Reaction R02665. No gene is listed for this step.
6) 2-Amino-3-carboxymuconate semialdehyde => Quinolinate. Quinolinate + H2O <=> 2-Amino-3-carboxymuconate semialdehyde (R04293). Non-enzymatic.
7) Quinolinate => Nicotinate D-ribonucleotide. Reaction R03348 (NK8_06190), as in step 3 of module M00115.
8) Nicotinate D-ribonucleotide => Deamino-NAD+. Reaction R03005 (NK8_09070), as in step 4 of module M00115.
9) Deamino-NAD+ => NAD+. Reaction R00189 (nadE), as in step 5 of module M00115. Alternatively: Reaction R00257 (NK8_21110), as in step 5 of module M00115.

De novo pyrimidine biosynthesis, glutamine (+ PRPP) => UMP (module M00051, partly present)
1) L-Glutamine => Carbamoyl phosphate. 2 ATP + L-Glutamine + HCO3- + H2O <=> 2 ADP + Orthophosphate + L-Glutamate + Carbamoyl phosphate (R00575, EC 6.3.5.5). Catalysed by carbamoyl-phosphate synthase large subunit: carB (NK8_19500); carbamoyl-phosphate synthase small subunit: carA (NK8_19510).
2) Carbamoyl phosphate => N-Carbamoyl-L-aspartate. Carbamoyl phosphate + L-Aspartate <=> Orthophosphate + N-Carbamoyl-L-aspartate (R01397, EC 2.1.3.2). Catalysed by aspartate carbamoyltransferase catalytic subunit: NK8_22010, NK8_33070.
3) N-Carbamoyl-L-aspartate => (S)-Dihydroorotate. (S)-Dihydroorotate + H2O <=> N-Carbamoyl-L-aspartate (R01993, EC 3.5.2.3). Catalysed by dihydroorotase: pyrC (NK8_03140), NK8_22000.
4) (S)-Dihydroorotate => Orotate. (S)-Dihydroorotate + Quinone <=> Orotate + Hydroquinone (R01868, EC 1.3.5.2). Catalysed by dihydroorotate dehydrogenase: NK8_16500.
5) Orotate + 5-Phospho-alpha-D-ribose 1-diphosphate => Orotidine 5'-phosphate. Orotidine 5'-phosphate + Diphosphate <=> Orotate + 5-Phospho-alpha-D-ribose 1-diphosphate (R01870, EC 2.4.2.10). Catalysed by orotate phosphoribosyltransferase: NK8_26230.
6) Orotidine 5'-phosphate => UMP. Orotidine 5'-phosphate <=> UMP + CO2 (R00965, EC 4.1.1.23). Catalysed by orotidine-5'-phosphate decarboxylase: pyrF (NK8_23470).

Thiamine biosynthesis, prokaryotes, AIR (+ DXP/glycine) => TMP/TPP (module M00895, partly present)
1) Sulfur-carrier protein => Adenylyl-[sulfur-carrier protein]. Reaction R07459. No gene is listed for this step.
2) Adenylyl-[sulfur-carrier protein] => Thiocarboxy-[sulfur-carrier protein]. Reaction R07461. No gene is listed for this step.
3) New starting compound: Glycine => Iminoglycine. Glycine + Oxygen <=> Iminoglycine + Hydrogen peroxide (R07463, EC 1.4.3.19). Catalysed by glycine oxidase: NK8_25210.
4) 1-Deoxy-D-xylulose 5-phosphate + Iminoglycine + Thiocarboxy-[sulfur-carrier protein] => 2-[(2R,5Z)-2-Carboxy-4-methylthiazol-5(2H)-ylidene]ethyl phosphate. 1-Deoxy-D-xylulose 5-phosphate + Iminoglycine + Thiocarboxy-[sulfur-carrier protein] <=> 2-[(2R,5Z)-2-Carboxy-4-methylthiazol-5(2H)-ylidene]ethyl phosphate + Sulfur-carrier protein + 2 H2O (R10247, EC 2.8.1.10). Catalysed by thiazole synthase: NK8_25190.
5) 2-[(2R,5Z)-2-Carboxy-4-methylthiazol-5(2H)-ylidene]ethyl phosphate => 2-(2-Carboxy-4-methylthiazol-5-yl)ethyl phosphate. Reaction R09977. No gene is listed for this step.
6) New starting compound: Aminoimidazole ribotide => 4-Amino-2-methyl-5-(phosphooxymethyl)pyrimidine. Aminoimidazole ribotide + S-Adenosyl-L-methionine <=> 4-Amino-2-methyl-5-(phosphooxymethyl)pyrimidine + 5'-Deoxyadenosine + L-Methionine + Formate + CO (R03472, EC 4.1.99.17). Catalysed by phosphomethylpyrimidine synthase: thiC (NK8_09370).
7) 4-Amino-2-methyl-5-(phosphooxymethyl)pyrimidine => 4-Amino-5-hydroxymethyl-2-methylpyrimidine diphosphate. ATP + 4-Amino-2-methyl-5-(phosphooxymethyl)pyrimidine <=> ADP + 4-Amino-5-hydroxymethyl-2-methylpyrimidine diphosphate (R04509, EC 2.7.4.7). Catalysed by hydroxymethylpyrimidine/phosphomethylpyrimidine kinase: thiD (NK8_11180), NK8_22080.
8) 4-Amino-5-hydroxymethyl-2-methylpyrimidine diphosphate + 2-(2-Carboxy-4-methylthiazol-5-yl)ethyl phosphate => Thiamin monophosphate. 4-Amino-5-hydroxymethyl-2-methylpyrimidine diphosphate + 2-(2-Carboxy-4-methylthiazol-5-yl)ethyl phosphate <=> Thiamin monophosphate + Diphosphate + CO2 (R10712, EC 2.5.1.3). Catalysed by thiamine-phosphate pyrophosphorylase: thiE (NK8_11190), thiE (NK8_25180).
9) Thiamin monophosphate => Thiamin diphosphate. ATP + Thiamin monophosphate <=> ADP + Thiamin diphosphate (R00617, EC 2.7.4.16). Catalysed by thiamine-monophosphate kinase: thiL (NK8_23430).

Pyridoxal phosphate biosynthesis, erythrose-4P => pyridoxal-P (module M00124, partly present)
1) D-Erythrose 4-phosphate <=> 4-Phospho-D-erythronate. Reaction R01825. No gene is listed for this step.
2) 4-Phospho-D-erythronate <=> 2-Oxo-3-hydroxy-4-phosphobutanoate. Reaction R04210. No gene is listed for this step.
3) 2-Oxo-3-hydroxy-4-phosphobutanoate <=> O-Phospho-4-hydroxy-L-threonine. O-Phospho-4-hydroxy-L-threonine + 2-Oxoglutarate <=> 2-Oxo-3-hydroxy-4-phosphobutanoate + L-Glutamate (R05085, EC 2.6.1.52). Catalysed by phosphoserine aminotransferase: serC (NK8_20850).
4) O-Phospho-4-hydroxy-L-threonine => 2-Amino-3-oxo-4-phosphonooxybutyrate. O-Phospho-4-hydroxy-L-threonine + NAD+ <=> 2-Amino-3-oxo-4-phosphonooxybutyrate + NADH + H+ (R05681, EC 1.1.1.262). Catalysed by 4-hydroxythreonine-4-phosphate dehydrogenase: pdxA (NK8_23030), NK8_45770.
5) 2-Amino-3-oxo-4-phosphonooxybutyrate => 3-Amino-2-oxopropyl phosphate. 2-Amino-3-oxo-4-phosphonooxybutyrate <=> 3-Amino-2-oxopropyl phosphate + CO2 (R07406, EC 1.1.1.262). Catalysed by 4-hydroxythreonine-4-phosphate dehydrogenase: pdxA, NK8_45770.
6) 3-Amino-2-oxopropyl phosphate => Pyridoxine phosphate. 3-Amino-2-oxopropyl phosphate + 1-Deoxy-D-xylulose 5-phosphate <=> Pyridoxine phosphate + Orthophosphate + 2 H2O (R05838, EC 2.6.99.2). Catalysed by pyridoxine 5-phosphate synthase: pdxJ (NK8_19800).
7) Pyridoxine phosphate => Pyridoxal phosphate. Pyridoxine phosphate + Oxygen <=> Hydrogen peroxide + Pyridoxal phosphate (R00278, EC 1.4.3.5). Catalysed by pyridoxamine 5'-phosphate oxidase: pdxH (NK8_22680).

C1-unit interconversion, prokaryotes (module M00140, partly present)
1) Tetrahydrofolate => 5,10-Methylenetetrahydrofolate. 5,10-Methylenetetrahydrofolate + Glycine + H2O <=> Tetrahydrofolate + L-Serine (R00945, EC 2.1.2.1). Catalysed by glycine hydroxymethyltransferase: NK8_22880, NK8_58910, NK8_81150.
2) 5,10-Methylenetetrahydrofolate <=> 5,10-Methenyltetrahydrofolate. 5,10-Methylenetetrahydrofolate + NADP+ <=> 5,10-Methenyltetrahydrofolate + NADPH (R01220, EC 1.5.1.5). Catalysed by methylenetetrahydrofolate dehydrogenase (NADP+) / methenyltetrahydrofolate cyclohydrolase: folD (NK8_09790).
3) 5,10-Methenyltetrahydrofolate <=> 10-Formyltetrahydrofolate. 5,10-Methenyltetrahydrofolate + H2O <=> 10-Formyltetrahydrofolate + H+ (R01655, EC 3.5.4.9). Catalysed by methylenetetrahydrofolate dehydrogenase (NADP+) / methenyltetrahydrofolate cyclohydrolase: folD.
4) 10-Formyltetrahydrofolate => Tetrahydrofolate. Reaction R00943. No gene is listed for this step.

Further reactions
Demethylmenaquinol => Menaquinol. Demethylmenaquinol + S-Adenosyl-L-methionine <=> Menaquinol + S-Adenosyl-L-homocysteine (R09736, EC 2.1.1.163). Catalysed by demethylmenaquinone methyltransferase / 2-methoxy-6-polyprenyl-1,4-benzoquinol methylase: ubiE, NK8_56400.
Coproporphyrin III => Fe-coproporphyrin III. Fe-coproporphyrin III + 2 H+ <=> Coproporphyrin III + Fe2+ (R11329, EC 4.99.1.9). Catalysed by protoporphyrin/coproporphyrin ferrochelatase: NK8_03750.
D-Glucose 1-phosphate => UDP-glucose. UTP + D-Glucose 1-phosphate <=> Diphosphate + UDP-glucose (R00289, EC 2.7.7.9). Catalysed by UTP--glucose-1-phosphate uridylyltransferase: galU (NK8_18860).
UDP-glucose => UDP-glucuronate. UDP-glucose + H2O + 2 NAD+ <=> UDP-glucuronate + 2 NADH + 2 H+ (R00286, EC 1.1.1.22). Catalysed by UDPglucose 6-dehydrogenase: NK8_20760.
L-Gulonate => L-Gulono-1,4-lactone. L-Gulono-1,4-lactone + H2O <=> L-Gulonate (R02933, EC 3.1.1.17). Catalysed by gluconolactonase: NK8_04740, NK8_39330, NK8_73670, NK8_76020.
[5-(Aminomethyl)furan-3-yl]methyl phosphate => [5-(Aminomethyl)furan-3-yl]methyl diphosphate. [5-(Aminomethyl)furan-3-yl]methyl phosphate + ATP <=> [5-(Aminomethyl)furan-3-yl]methyl diphosphate + ADP (R11039, EC 2.7.4.31). Catalysed by 5-(aminomethyl)-3-furanmethanol phosphate kinase: NK8_41550.
3-Aminopropanal => beta-Alanine. 3-Aminopropanal + NAD+ + H2O <=> beta-Alanine + NADH + H+ (R00904, EC 1.2.1.3). Catalysed by aldehyde dehydrogenase (NAD+): NK8_21150, NK8_31330, NK8_35910, NK8_45320, NK8_52250, NK8_58720, NK8_63810, NK8_63920, NK8_75620, NK8_77930, NK8_78460, NK8_78630, NK8_79670.
8-Amino-7-(carboxyamino)nonanoate => Dethiobiotin. 8-Amino-7-(carboxyamino)nonanoate + ATP <=> Dethiobiotin + ADP + Orthophosphate (R12934, EC 6.3.3.3). Catalysed by dethiobiotin synthetase: bioD.
Chorismate => 4-Amino-4-deoxychorismate. Chorismate + L-Glutamine <=> 4-Amino-4-deoxychorismate + L-Glutamate (R01716, EC 2.6.1.85). Catalysed by para-aminobenzoate synthetase / 4-amino-4-deoxychorismate lyase: pabB (NK8_03800).
4-Amino-4-deoxychorismate => 4-Aminobenzoate. 4-Amino-4-deoxychorismate <=> 4-Aminobenzoate + Pyruvate (R05553, EC 4.1.3.38). Catalysed by para-aminobenzoate synthetase / 4-amino-4-deoxychorismate lyase: pabB.
Phylloquinone => Phylloquinol. Phylloquinone + NADH + H+ <=> Phylloquinol + NAD+ (R03816, EC 1.6.5.2). Catalysed by NAD(P)H dehydrogenase (quinone): NK8_61480; NAD(P)H dehydrogenase (quinone): wrbA (NK8_10610), NK8_26260.
Heme => Heme O. Heme + H2O + trans,trans-Farnesyl diphosphate <=> Heme O + Diphosphate (R07411, EC 2.5.1.141). Catalysed by heme o synthase: NK8_02110.
Heme O => Heme A. Heme O + H2O + 2 Acceptor <=> Heme A + 2 Reduced acceptor (R07412, EC 1.17.99.9). Catalysed by heme a synthase: NK8_02100.
GTP => 7,8-Dihydroneopterin 3'-triphosphate. GTP + H2O <=> 7,8-Dihydroneopterin 3'-triphosphate + Formate (R00424, EC 3.5.4.16). Catalysed by GTP cyclohydrolase IA: folE; GTP cyclohydrolase IB: NK8_31200.
7,8-Dihydroneopterin 3'-triphosphate => 6-Pyruvoyltetrahydropterin. 7,8-Dihydroneopterin 3'-triphosphate <=> 6-Pyruvoyltetrahydropterin + Triphosphate (R04286, EC 4.2.3.12). Catalysed by 6-pyruvoyltetrahydropterin/6-carboxytetrahydropterin synthase: queD (NK8_00320).
4-Methyl-5-(2-phosphooxyethyl)thiazole + 4-Amino-5-hydroxymethyl-2-methylpyrimidine diphosphate => Thiamin monophosphate. 4-Amino-5-hydroxymethyl-2-methylpyrimidine diphosphate + 4-Methyl-5-(2-phosphooxyethyl)thiazole <=> Diphosphate + Thiamin monophosphate (R03223, EC 2.5.1.3). Catalysed by thiamine-phosphate pyrophosphorylase: thiE.
Menaquinone => Menaquinol. Menaquinone + H+ + NADH <=> Menaquinol + NAD+ (R02964, EC 1.6.5.2). Catalysed by NAD(P)H dehydrogenase (quinone): NK8_61480; NAD(P)H dehydrogenase (quinone): wrbA, NK8_26260.
NAD+ => NADP+. ATP + NAD+ <=> ADP + NADP+ (R00104, EC 2.7.1.23). Catalysed by NAD+ kinase: NK8_03730.
6-Hydroxymethyl-7,8-dihydropterin diphosphate => N-[(7,8-Dihydropterin-6-yl)methyl]-4-(beta-D-ribofuranosyl)aniline 5'-phosphate. 6-Hydroxymethyl-7,8-dihydropterin diphosphate + 4-(beta-D-Ribofuranosyl)aniline 5'-phosphate <=> N-[(7,8-Dihydropterin-6-yl)methyl]-4-(beta-D-ribofuranosyl)aniline 5'-phosphate + Diphosphate (R10339, EC 2.5.1.105). Catalysed by 7,8-dihydropterin-6-yl-methyl-4-(beta-D-ribofuranosyl)aminobenzene 5'-phosphate synthase: NK8_43460.
Dihydrofolate <=> Folate. Dihydrofolate + NAD+ <=> Folate + NADH + H+ (R02235, EC 1.5.1.3). Catalysed by dihydrofolate reductase: NK8_20460.
Folate => Tetrahydrofolate. Tetrahydrofolate + 2 NAD+ <=> Folate + 2 NADH + 2 H+ (R00937, EC 1.5.1.3). Catalysed by dihydrofolate reductase: NK8_20460.
Tetrahydrofolate <=> THF-L-glutamate. ATP + Tetrahydrofolate + L-Glutamate <=> ADP + Orthophosphate + THF-L-glutamate (R00942, EC 6.3.2.17). Catalysed by dihydrofolate synthase / folylpolyglutamate synthase: folC.
Folate => Tetrahydrofolate. Tetrahydrofolate + 2 NADP+ <=> Folate + 2 NADPH + 2 H+ (R00940, EC 1.5.1.3). Catalysed by dihydrofolate reductase: NK8_20460.
Dihydrofolate <=> Folate. Dihydrofolate + NADP+ <=> Folate + NADPH + H+ (R02236, EC 1.5.1.3). Catalysed by dihydrofolate reductase: NK8_20460.
4-Amino-5-hydroxymethyl-2-methylpyrimidine => 4-Amino-2-methyl-5-(phosphooxymethyl)pyrimidine. ATP + 4-Amino-5-hydroxymethyl-2-methylpyrimidine <=> ADP + 4-Amino-2-methyl-5-(phosphooxymethyl)pyrimidine (R03471, EC 2.7.1.49). Catalysed by hydroxymethylpyrimidine/phosphomethylpyrimidine kinase: thiD, NK8_22080.
5-(2-Hydroxyethyl)-4-methylthiazole => 4-Methyl-5-(2-phosphooxyethyl)thiazole. ATP + 5-(2-Hydroxyethyl)-4-methylthiazole <=> ADP + 4-Methyl-5-(2-phosphooxyethyl)thiazole (R04448, EC 2.7.1.50). Catalysed by hydroxyethylthiazole kinase: thiM (NK8_11200).
Enzyme N6-(dihydrolipoyl)lysine <=> Enzyme N6-(lipoyl)lysine. Enzyme N6-(dihydrolipoyl)lysine + NAD+ <=> Enzyme N6-(lipoyl)lysine + NADH + H+ (R07618, EC 1.8.1.4). Catalysed by dihydrolipoyl dehydrogenase: lpdA (NK8_09860), lpdA (NK8_16800), NK8_34770, NK8_41130, lpdA (NK8_64840).
Pyridoxal <=> Pyridoxal phosphate. ATP + Pyridoxal <=> ADP + Pyridoxal phosphate (R00174, EC 2.7.1.35). Catalysed by pyridoxine kinase: pdxY (NK8_34800).
L-Methionine => S-Adenosyl-L-methionine. Orthophosphate + Diphosphate + S-Adenosyl-L-methionine <=> ATP + L-Methionine + H2O (R00177, EC 2.5.1.6). Catalysed by S-adenosylmethionine synthetase: NK8_28380.
Nicotinamide => Nicotinate. Nicotinamide + H2O <=> Nicotinate + Ammonia (R01268, EC 3.5.1.19). Catalysed by nicotinamidase/pyrazinamidase: pncA (NK8_14140).
Nicotinate => Nicotinate D-ribonucleotide. Nicotinate D-ribonucleotide + Diphosphate + ADP + Orthophosphate <=> Nicotinate + 5-Phospho-alpha-D-ribose 1-diphosphate + ATP + H2O + H+ (R01724, EC 6.3.4.21). Catalysed by nicotinate phosphoribosyltransferase: pncB (NK8_20170).
Cob(I)alamin => Cobamide coenzyme. ATP + Cob(I)alamin <=> Triphosphate + Cobamide coenzyme (R01492, EC 2.5.1.17). Catalysed by cob(I)alamin adenosyltransferase: NK8_03660; cob(I)alamin adenosyltransferase: cobO.
Pyridoxine <=> Pyridoxine phosphate. ATP + Pyridoxine <=> ADP + Pyridoxine phosphate (R01909, EC 2.7.1.35). Catalysed by pyridoxine kinase: pdxY.
3-(4-Hydroxyphenyl)pyruvate => Homogentisate. 3-(4-Hydroxyphenyl)pyruvate + Oxygen <=> Homogentisate + CO2 (R02521, EC 1.13.11.27). Catalysed by 4-hydroxyphenylpyruvate dioxygenase: hppD (NK8_26180), NK8_36670.
L-Cysteine => [Enzyme]-S-sulfanylcysteine. [Enzyme]-cysteine + L-Cysteine <=> [Enzyme]-S-sulfanylcysteine + L-Alanine (R07460, EC 2.8.1.7). Catalysed by cysteine desulfurase: NK8_17180, NK8_77780.
7,8-Dihydrobiopterin => Tetrahydrobiopterin. Tetrahydrobiopterin + NADP+ <=> 7,8-Dihydrobiopterin + NADPH + H+ (R11765, EC 1.5.1.3). Catalysed by dihydrofolate reductase: NK8_20460.
THF-polyglutamate <=> THF-polyglutamate. ATP + THF-polyglutamate(n) + L-Glutamate <=> ADP + Orthophosphate + THF-polyglutamate(n+1) (R04241, EC 6.3.2.17). Catalysed by dihydrofolate synthase / folylpolyglutamate synthase: folC.

Modules complete in this genome
Tetrahydrofolate biosynthesis, GTP => THF (M00126)
Adenine ribonucleotide biosynthesis, IMP => ADP,ATP (M00049)
Pyrimidine ribonucleotide biosynthesis, UMP => UDP/UTP,CDP/CTP (M00052)
NAD biosynthesis, aspartate => quinolinate => NAD (M00115)
Ubiquinone biosynthesis, prokaryotes, chorismate (+ polyprenyl-PP) => ubiquinol (M00117)
Glutathione biosynthesis, glutamate => glutathione (M00118)
Pantothenate biosynthesis, valine/L-aspartate => pantothenate (M00119)
Coenzyme A biosynthesis, pantothenate => CoA (M00120)
Heme biosynthesis, plants and bacteria, glutamate => heme (M00121)
Cobalamin biosynthesis, cobyrinate a,c-diamide => cobalamin (M00122)
Biotin biosynthesis, pimeloyl-ACP/CoA => biotin (M00123)
Lipoic acid biosynthesis, plants and bacteria, octanoyl-ACP => dihydrolipoyl-E2/H (M00881)
Molybdenum cofactor biosynthesis, GTP => molybdenum cofactor (M00880)
